Phospholipid Biosynthesis in Saccharomyces cerevisiae S288C
Subsystem of Published model iND750, a genome-scale metabolic model of Saccharomyces cerevisiae S288C. It holds 29 reactions and 22 genes.
The model file names no subsystems; reactions are grouped by the subsystem or pathway that their identifiers have in BiGG, VMH, KEGG or MetaCyc, so a group may be only a fragment of its pathway.

1. CDP-Diacylglycerol synthetase, yeast-specific, mitochondrial (DASYNm_SC)
   CTP + H+ + 0.01 Phosphatidate, yeast-specific <=> 0.01 CDPdiacylglycerol, yeast-specific + Diphosphate  (mitochondria)
   Genes: CDS1

2. CDP-diacylglycerol--serine O-phosphatidyltransferae, yeast-specific, mitochondrial (CDPDGPm_SC)
   0.01 CDPdiacylglycerol, yeast-specific + Glycerol 3-phosphate <=> CMP + H+ + 0.01 Phosphatidylglycerophosphate, yeast-specific  (mitochondria)
   Genes: PGS1

3. phosphatidylglycerol phosphate phosphatase A, yeast-specific, mitochondrial (PGPPAm_SC)
   H2O + 0.01 Phosphatidylglycerophosphate, yeast-specific => 0.01 Phosphatidylglycerol, yeast-specific + Phosphate  (mitochondria)

4. cardiolipin synthase, yeast-specific, mitochondrial (CLPNSm_SC)
   0.01 CDPdiacylglycerol, yeast-specific + 0.01 Phosphatidylglycerol, yeast-specific => 0.01 Cardiolipin, yeast-specific + CMP + H+  (mitochondria)
   Genes: CRD1

5. phosphatidylserine synthase, yeast-specific, mitochondrial (PSERSm_SC)
   0.01 CDPdiacylglycerol, yeast-specific + L-Serine <=> CMP + H+ + 0.01 phosphatidylserine, yeast-specific  (mitochondria)
   Genes: CHO1

6. phosphatidylserine decarboxylase, yeast-specific, mitochondrial (PSERDm_SC)
   H+ + 0.01 phosphatidylserine, yeast-specific => CO2 + 0.01 phosphatidylethanolamine, yeast-specific  (mitochondria)
   Genes: PSD1

7. glycerol 3-phosphate acyltransferase (glycerol 3-phosphate), yeast-specific (GAT1_SC)
   0.02 Decanoyl-CoA (n-C10:0CoA) + 0.06 Dodecanoyl-CoA (n-C12:0CoA) + Glycerol 3-phosphate + 0.17 Hexadecenoyl-CoA (n-C16:1CoA) + 0.09 Octadecynoyl-CoA (n-C18:2CoA) + 0.24 Octadecenoyl-CoA (n-C18:1CoA) + 0.27 Palmitoyl-CoA (n-C16:0CoA) + 0.05 Stearoyl-CoA (n-C18:0CoA) + 0.1 Tetradecanoyl-CoA (n-C14:0CoA) => 0.01 1-Acyl-sn-glycerol 3-phosphate + Coenzyme A  (cytosol)

8. 1-Acyl-glycerol-3-phosphate acyltransferase, yeast-specific (AGAT_SC)
   0.01 1-Acyl-sn-glycerol 3-phosphate + 0.02 Decanoyl-CoA (n-C10:0CoA) + 0.06 Dodecanoyl-CoA (n-C12:0CoA) + 0.17 Hexadecenoyl-CoA (n-C16:1CoA) + 0.09 Octadecynoyl-CoA (n-C18:2CoA) + 0.24 Octadecenoyl-CoA (n-C18:1CoA) + 0.27 Palmitoyl-CoA (n-C16:0CoA) + 0.05 Stearoyl-CoA (n-C18:0CoA) + 0.1 Tetradecanoyl-CoA (n-C14:0CoA) => Coenzyme A + 0.01 Phosphatidate, yeast-specific  (cytosol)
   Genes: SLC1

9. diacylglycerol pyrophosphate phosphatase, yeast-specific (DAGPYP_SC)
   H2O + 0.01 Phosphatidate, yeast-specific => 0.01 1,2-Diacylglycerol, yeast-specific + Phosphate  (cytosol)
   Genes: LPP1 or DPP1

10. diacylglycerol cholinephosphotransferase, yeast-specific (DAGCPT_SC)
   0.01 1,2-Diacylglycerol, yeast-specific + CDPcholine => CMP + H+ + 0.01 Phosphatidylcholine, yeast-specific  (cytosol)
   Genes: CPT1 or EPT1

11. Ethanolaminephosphotransferase, yeast-specific (ETHAPT_SC)
   0.01 1,2-Diacylglycerol, yeast-specific + CDPethanolamine <=> CMP + H+ + 0.01 phosphatidylethanolamine, yeast-specific  (cytosol)
   Genes: EPT1

12. phosphatidylethanolamine N-methyltransferase, yeast-specific (PETOHM_SC)
   S-Adenosyl-L-methionine + 0.01 phosphatidylethanolamine, yeast-specific => S-Adenosyl-L-homocysteine + H+ + 0.01 Phosphatidyl-N-methylethanolamine, yeast-specific  (cytosol)
   Genes: CHO2

13. methylene-fatty-acyl-phospholipid synthase, yeast-specific (MFAPS_SC)
   S-Adenosyl-L-methionine + 0.01 Phosphatidyl-N-methylethanolamine, yeast-specific => S-Adenosyl-L-homocysteine + H+ + 0.01 Phosphatidyl-N-dimethylethanolamine  (cytosol)
   Genes: OPI3

14. Phosphatidyl-N-methylethanolamine N-methyltransferase, yeast-specific (PMETM_SC)
   S-Adenosyl-L-methionine + 0.01 Phosphatidyl-N-dimethylethanolamine => S-Adenosyl-L-homocysteine + H+ + 0.01 Phosphatidylcholine, yeast-specific  (cytosol)
   Genes: OPI3

15. CDP-Diacylglycerol synthetase, yeast-specific (DASYN_SC)
   CTP + H+ + 0.01 Phosphatidate, yeast-specific <=> 0.01 CDPdiacylglycerol, yeast-specific + Diphosphate  (cytosol)
   Genes: CDS1

16. phosphatidylinositol synthase, yeast-specific (PINOS_SC)
   0.01 CDPdiacylglycerol, yeast-specific + myo-Inositol => CMP + H+ + 0.01 phosphatidyl-1D-myo-inositol, yeast-specific  (cytosol)
   Genes: PIS1

17. 1-phosphatidylinositol 3-kinase, yeast-specific (PIN3K_SC)
   ATP + 0.01 phosphatidyl-1D-myo-inositol, yeast-specific => ADP + H+ + 0.01 phosphatidyl-1D-myo-3-inositol, yeast-specific  (cytosol)
   Genes: VPS34 or TOR1 or TOR2

18. phosphatidylinositol-3-phosphate 4-kinase, yeast-specific (PI3P4K_SC)
   ATP + 0.01 phosphatidyl-1D-myo-3-inositol, yeast-specific => ADP + H+ + 0.01 phosphatidyl-1D-myo-inositol 3,4-bisphosphate, yeast-specific  (cytosol)

19. phosphatidylinositol 4-kinase, yeast-specific (PIN4K_SC)
   ATP + 0.01 phosphatidyl-1D-myo-inositol, yeast-specific => ADP + H+ + 0.01 phosphatidyl-1D-myo-4-inositol, yeast specific  (cytosol)
   Genes: PIK1 or STT4

20. phosphatidylinositol-4-phosphate 5-kinase, yeast-specfic (PI4P5K_SC)
   ATP + 0.01 phosphatidyl-1D-myo-4-inositol, yeast specific => ADP + H+ + 0.01 1-Phosphatidyl-D-myo-inositol 4,5-bisphosphate, yeast-specific  (cytosol)
   Genes: MSS4 or FAB1

21. 1-phosphatidylinositol-4,5-bisphosphate phosphodiesterase, yeast-specific (PI45BPP_SC)
   H2O + 0.01 1-Phosphatidyl-D-myo-inositol 4,5-bisphosphate, yeast-specific => 0.01 1,2-Diacylglycerol, yeast-specific + H+ + 1D-myo-Inositol 1,4,5-trisphosphate  (cytosol)
   Genes: PLC1

22. phosphatidylserine synthase, yeast-specific (PSERS_SC)
   0.01 CDPdiacylglycerol, yeast-specific + L-Serine <=> CMP + H+ + 0.01 phosphatidylserine, yeast-specific  (cytosol)
   Genes: CHO1

23. phosphatidate kinase, yeast-specific (PAK_SC)
   ATP + 0.01 Phosphatidate, yeast-specific => ADP + 0.01 diacylglycerol pyrophosphate, yeast-specific  (cytosol)

24. lipid phosphate phosphatase, yeast-specific (LPP_SC)
   0.01 diacylglycerol pyrophosphate, yeast-specific + H2O => H+ + 0.01 Phosphatidate, yeast-specific + Phosphate  (cytosol)
   Genes: DPP1 or LPP1

25. glycerol 3-phosphate acyltransferase (glycerone phosphate), yeast-specific (GAT2_SC)
   0.02 Decanoyl-CoA (n-C10:0CoA) + 0.06 Dodecanoyl-CoA (n-C12:0CoA) + Dihydroxyacetone phosphate + 0.17 Hexadecenoyl-CoA (n-C16:1CoA) + 0.09 Octadecynoyl-CoA (n-C18:2CoA) + 0.24 Octadecenoyl-CoA (n-C18:1CoA) + 0.27 Palmitoyl-CoA (n-C16:0CoA) + 0.05 Stearoyl-CoA (n-C18:0CoA) + 0.1 Tetradecanoyl-CoA (n-C14:0CoA) => 0.01 1-Acyl-glycerone 3-phosphate, yeast-specific + Coenzyme A  (cytosol)

26. acyldihydroxyacetonephosphate reductase, yeast-specific (ADHAPR_SC)
   0.01 1-Acyl-glycerone 3-phosphate, yeast-specific + H+ + Nicotinamide adenine dinucleotide phosphate - reduced => 0.01 1-Acyl-sn-glycerol 3-phosphate + Nicotinamide adenine dinucleotide phosphate  (cytosol)

27. phosphatidylinositol 4-kinase, nuclear, yeast-specifc (PIN4Kn_SC)
   ATP + 0.01 phosphatidyl-1D-myo-inositol, yeast-specific => ADP + H+ + 0.01 phosphatidyl-1D-myo-4-inositol, yeast specific  (nucleus)
   Genes: PIK1

28. phosphatidylserine decarboxylase, yeast-specific, Golgi (PSERDg_SC)
   H+ + 0.01 phosphatidylserine, yeast-specific => CO2 + 0.01 phosphatidylethanolamine, yeast-specific  (GolgiApparatus)
   Genes: PSD2

29. phosphatidylserine decarboxylase, yeast-specific, vacuolar (PSERDv_SC)
   H+ + 0.01 phosphatidylserine, yeast-specific => CO2 + 0.01 phosphatidylethanolamine, yeast-specific  (vacuole)
   Genes: PSD2

Genes: SLC1, PGS1, CRD1, CPT1, EPT1, LPP1, DPP1, CDS1, OPI3, CHO2, PLC1, MSS4, FAB1, VPS34, TOR1, TOR2, PIK1, STT4, PIS1, PSD2, PSD1, CHO1